One subsystem of AGORA2 Streptococcus mitis NCTC 12261, a genome-scale metabolic model of Streptococcus mitis NCTC 12261, version 2.01: 9 reactions and 10 genes.

reaction | equation | compartment | EC | gene rule | PMID
Fucokinase | ATP + L-fucose -> ADP + L-Fucose 1-phosphate + H+ | cytosol | 2.7.1.52 | g.510.peg.1166 | -
Hexokinase (D-Mannose:ATP) | ATP + D-Mannose -> ADP + H+ + D-Mannose 6-phosphate | cytosol | 2.7.1.1, 2.7.1.7 | - | -
Mannose-6-Phosphate Isomerase | D-Mannose 6-phosphate <-> D-Fructose 6-phosphate | cytosol | 5.3.1.8 | g.510.peg.1221 | -
Alpha-galactosidase (EC 3.2.1.22) | H2O + mannotriose (beta-1,4) <-> D-Galactose + Melibiose | cytosol | 3.2.1.22 | g.510.peg.2052 or g.510.peg.2008 or g.510.peg.2030 or g.510.peg.2100 | -
xylose isomerase | D-glucose <-> D-Fructose | cytosol | 5.3.1.5 | g.510.peg.687 | -
Hexokinase (D-Fructose:ATP) | ATP + D-Fructose -> ADP + D-Fructose 6-phosphate + H+ | cytosol | 2.7.1.1, 2.7.1.4 | g.510.peg.2123 | -
Ketohexokinase | ATP + D-Fructose -> ADP + D-Fructose 1-phosphate + H+ | cytosol | 2.7.1.3 | g.510.peg.619 | -
D-Fructose 1-Phosphate D-Glyceraldehyde-3-Phosphate-Lyase | D-Fructose 1-phosphate <-> Dihydroxyacetone phosphate + D-Glyceraldehyde | cytosol | 4.1.2.13 | - | -
Triokinase | ATP + D-Glyceraldehyde -> ADP + Glyceraldehyde 3-phosphate + H+ | cytosol | 2.7.1.28 | g.510.peg.1920 | -

Subsystem: Fructose and mannose metabolism